methyl tert-butyl ether degradation in Phenylobacterium zucineum
Subsystem of Phenylobacterium-zucineum (paromita98/RECONSTRUCTION-OF-GENOME-SCALE-METABOLIC-MODEL), a genome-scale metabolic model of Phenylobacterium zucineum. It holds 21 reactions and 11 genes.

reaction | equation | compartment | EC | gene rule | PMID
rxn00178_c0: Acetyl-CoA:acetyl-CoA C-acetyltransferase | 2 Acetyl-CoA <-> CoA + Acetoacetyl-CoA | cytosol | 2.3.1.9 | NC_011144_1_1249111_1247864 or NC_011144_1_2245783_2244569 or NC_011144_1_2677146_2675965 or NC_011144_1_2871891_2870728 or NC_011144_1_3651534_3652730 or NC_011144_1_438655_439815 or NC_011144_1_840349_839177 | -
rxn01451_c0: (S)-3-Hydroxybutanoyl-CoA:NAD+ oxidoreductase | NAD + (S)-3-Hydroxybutyryl-CoA <-> H+ + NADH + Acetoacetyl-CoA | cytosol | 1.1.1.35 | NC_011144_1_3649523_3651433 | -
rxn00874_c0: butanoyl-CoA:acetyl-CoA C-butanoyltransferase | Acetyl-CoA + Butyryl-CoA <-> CoA + 3-Oxohexanoyl-CoA | cytosol | 2.3.1.9, 2.3.1.16 | NC_011144_1_3651537_3652730 or NC_011144_1_438649_439815 | -
rxn03249_c0: (S)-Hydroxyhexanoyl-CoA:NAD+ oxidoreductase | NAD + (S)-Hydroxyhexanoyl-CoA <-> H+ + NADH + 3-Oxohexanoyl-CoA | cytosol | 1.1.1.35 | NC_011144_1_3649523_3651433 | -
rxn03239_c0: (S)-3-Hydroxyhexadecanoyl-CoA:NAD+ oxidoreductase | NAD + (S)-3-Hydroxyhexadecanoyl-CoA <-> H+ + NADH + 3-Oxopalmitoyl-CoA | cytosol | 1.1.1.35 | NC_011144_1_3649523_3651433 | -
rxn03242_c0: (S)-3-Hydroxydodecanoyl-CoA:NAD+ oxidoreductase | NAD + (S)-3-Hydroxydodecanoyl-CoA <-> H+ + NADH + 3-Oxododecanoyl-CoA | cytosol | 1.1.1.35 | NC_011144_1_3649523_3651433 | -
rxn03244_c0: (S)-Hydroxydecanoyl-CoA:NAD+ oxidoreductase | NAD + (S)-Hydroxydecanoyl-CoA <-> H+ + NADH + 3-Oxodecanoyl-CoA | cytosol | 1.1.1.35 | NC_011144_1_3649523_3651433 | -
rxn03246_c0: (S)-Hydroxyoctanoyl-CoA:NAD+ oxidoreductase | NAD + (S)-Hydroxyoctanoyl-CoA <-> H+ + NADH + 3-Oxooctanoyl-CoA | cytosol | 1.1.1.35 | NC_011144_1_3649523_3651433 | -
rxn03287_c0: 3alpha,7alpha,24-trihydroxy-5beta-cholestanoyl-CoA:NAD+ oxidoreductase | NAD + 3alpha,7alpha,24-Trihydroxy-5beta-cholestanoyl-CoA <-> H+ + NADH + 3alpha,7alpha-Dihydroxy-5beta-24-oxocholestanoyl-CoA | cytosol | 1.1.1.35 | NC_011144_1_3649523_3651433 | -
rxn03289_c0: 3alpha,7alpha,12alpha,24-tetrahydroxy-5beta-cholestanoyl-CoA:NAD+ oxidoreductase | NAD + 3alpha,7alpha,12alpha,24-Tetrahydroxy-5beta-cholestanoyl-CoA <-> H+ + NADH + 3alpha,7alpha,12alpha-Trihydroxy-5beta-24-oxocholestanoyl-CoA | cytosol | 1.1.1.35 | NC_011144_1_3649523_3651433 | -
rxn15495_c0: 3alpha,7alpha,12alpha,24-tetrahydroxy-5beta-cholestanoyl-CoA:NAD+ oxidoreductase | NAD + (24R,25R)-3alpha,7alpha,12alpha,24-Tetrahydroxy-5beta-cholestan-26- oyl-CoA <-> H+ + NADH + 3alpha,7alpha,12alpha-Trihydroxy-5beta-24-oxocholestanoyl-CoA | cytosol | 1.1.1.35 | NC_011144_1_3649523_3651433 | -
rxn03860_c0: (3S)-3-Hydroxyacyl-CoA:NAD+ oxidoreductase | NAD + (Hydroxymethylphenyl)succinyl-CoA <-> H+ + NADH + Benzoylsuccinyl-CoA | cytosol | 1.1.1.35 | NC_011144_1_3649523_3651433 | -
rxn04750_c0: (S)-3-hydroxyacyl-CoA:NAD+ oxidoreductase | H+ + NADH + 3-Oxoadipyl-CoA -> NAD + (3S)-3-Hydroxyadipyl-CoA | cytosol | 1.1.1.35 | NC_011144_1_3649523_3651433 | -
rxn06037_c0: (3S)-3-Hydroxyacyl-CoA:NAD+ oxidoreductase | NAD + (S)-3-Hydroxyacyl-CoA <-> H+ + NADH + 3-Oxoacyl-CoA | cytosol | 1.1.1.35 | NC_011144_1_3649523_3651433 | -
rxn06777_c0: (S)-3-Hydroxytetradecanoyl-CoA:NAD+ oxidoreductase | H+ + NADH + 3-Oxotetradecanoyl-CoA -> NAD + (S)-3-Hydroxytetradecanoyl-CoA | cytosol | 1.1.1.35 | NC_011144_1_3649523_3651433 | -
rxn07680_c0: rxn07680 | NAD + 3-Hydroxy-OPC8-CoA <-> H+ + NADH + 3-Oxo-OPC8-CoA | cytosol | 1.1.1.35 | NC_011144_1_3649523_3651433 | -
rxn07684_c0: rxn07684 | NAD + 3-Hydroxy-OPC6-CoA <-> H+ + NADH + 3-Oxo-OPC6-CoA | cytosol | 1.1.1.35 | NC_011144_1_3649523_3651433 | -
rxn07688_c0: rxn07688 | NAD + 3-Hydroxy-OPC4-CoA <-> H+ + NADH + 3-Oxo-OPC4-CoA | cytosol | 1.1.1.35 | NC_011144_1_3649523_3651433 | -
rxn07883_c0: 3-hydroxy-5-methylhex-4-enoyl-CoA:NAD+ oxidoreductase | NAD + 3-Hydroxy-5-methylhex-4-enoyl-CoA <-> H+ + NADH + 5-Methyl-3-oxo-4-hexenoyl-CoA | cytosol | 1.1.1.35 | NC_011144_1_3649523_3651433 | -
rxn08700_c0: 3-hydroxyacyl-CoA dehydrogenase (3-oxooctadecanoyl-CoA) | NAD + (S)-3-Hydroxyoctadecanoyl-CoA -> H+ + NADH + 3-Oxostearoyl-CoA | cytosol | 1.1.1.35 | NC_011144_1_3649523_3651433 | -
rxn15510_c0: 3-Hydroxy-2-methylpropanoate:NAD+ oxidoreductase | NAD + (2R)-3-hydroxy-2-methylpropanoate <-> H+ + NADH + (2S)-2-methyl-3-oxopropanoate | cytosol | 1.1.1.35 | NC_011144_1_3649523_3651433 or NC_011144_1_1883576_1882701 | -

Genes: NC_011144_1_1249111_1247864, NC_011144_1_2245783_2244569, NC_011144_1_2677146_2675965, NC_011144_1_2871891_2870728, NC_011144_1_3651534_3652730, NC_011144_1_438655_439815, NC_011144_1_840349_839177, NC_011144_1_3651537_3652730, NC_011144_1_438649_439815, NC_011144_1_3649523_3651433, NC_011144_1_1883576_1882701